One subsystem of Model Exported from COBRA Toolbox (emilpaulitz/PCM), a genome-scale metabolic model of Arabidopsis thaliana: 5 reactions and 10 genes.

1. (S)-malate:NAD+ oxidoreductase, EC 1.1.1.37
   Nicotinamide adenine dinucleotide + Malate <=> Nicotinamide adenine dinucleotide - reduced + Oxaloacetate + H+, proton  (chloroplast)
   Genes: LOC120071589

2. acetyl-CoA:oxaloacetate C-acetyltransferase (thioester-hydrolysing), EC 2.3.3.1, 2.3.3.3, 2.3.3.5, 2.3.3.16
   H2O, water + [FA0705] CoA 2:0 [Acetyl coenzyme A] + Oxaloacetate => Coenzyme A + H+, proton + Citrate  (chloroplast)
   Genes: lcl_NC_052357.1_prot_XP_038899606.1_582

3. citrate hydro-lyase (cis-aconitate-forming), EC 4.2.1.3
   Citrate <=> H2O, water + cis-Aconitate  (chloroplast)
   Genes: lcl_NC_052351.1_prot_XP_038882189.1_814 or lcl_NC_052353.1_prot_XP_038887728.1_1325

4. (S)-malate hydro-lyase (fumarate-forming), EC 4.2.1.2
   Malate <=> H2O, water + Fumarate  (chloroplast)
   Genes: A0A178U603
   Note: Imported from aragem model, gpr from Uniprot

5. 2-oxoglutarate:NAD+ 2-oxidoreductase (CoA-succinylating);, EC 1.2.1.105
   Nicotinamide adenine dinucleotide + Coenzyme A + alpha-Ketoglutarate, 2-Oxoglutarate => Nicotinamide adenine dinucleotide - reduced + CO2, carbon dioxide + Succinyl-CoA  (chloroplast)
   Genes: GRMZM2G152958_T02.CDS or GRMZM2G152958_T01.CDS or GRMZM2G145595_T02.CDS or GRMZM2G145595_T01.CDS or GRMZM2G073774_T01.CDS
   Note: Evidence and GPR from Uniprot or BRENDA

Subsystem: MetaCyc:TCA cycle II (plants and fungi)